iPN730_U (itsamit/Lachancea-kluyveri): Threonine and Lysine Metabolism
Organism: an organism or community that the file does not name
5 reactions and 3 genes.
The model file names no subsystems; reactions are grouped by the subsystem or pathway that their identifiers have in BiGG, VMH, KEGG or MetaCyc, so a group may be only a fragment of its pathway.

1. L aminoadipate semialdehyde dehydrogenase NADPH, EC 1.2.1.95, 1.2.1.
   L 2 Aminoadipate + ATP + NADPH + H plus => PPi + AMP + NADP + L 2 Aminoadipate 6 semialdehyde  (cytosol)
   Genes: G_PCCGCIGL_01242 [PCCGCIGL_01242] or G_PCCGCIGL_03944 [PCCGCIGL_03944]

2. saccharopine dehydrogenase NADP L glutamate forming, EC 1.5.1.10, 1.5.1.9
   L_Glutamate + L 2 Aminoadipate 6 semialdehyde + NADPH + H plus <=> NADP + Saccharopine + H2O  (cytosol)
   Genes: G_PCCGCIGL_00022 [PCCGCIGL_00022]

3. L aminoadipate semialdehyde dehydrogenase NADH, EC 1.2.1.31
   NADH + L 2 Aminoadipate + ATP + H plus => NAD + PPi + AMP + L 2 Aminoadipate 6 semialdehyde  (cytosol)
   Genes: G_PCCGCIGL_01242 [PCCGCIGL_01242] or G_PCCGCIGL_03944 [PCCGCIGL_03944]

4. Non-enzymatic reaction, EC 1.1.1.286, 1.1.1.87
   Oxaloglutarate + H plus <=> 2_Oxoadipate + CO2  (mitochondria)

5. 2 methylcitrate dehydratase mitochondrial
   Homocitrate <=> 3-carboxyhex-2-enedioate + H2O  (mitochondria)

Genes: G_PCCGCIGL_00022, G_PCCGCIGL_01242, G_PCCGCIGL_03944